D-phenylglycine degradation in an organism or community that the file does not name
Subsystem of GCA_900447045.1 (dienerlab/2026_strain_course), a genome-scale metabolic model of an organism or community that the file does not name. It holds 6 reactions and 1 gene.

1. 4-hydroxybenzaldehyde:NAD+ oxidoreductase, EC 1.2.1.28
   H2O + NAD + p-Hydroxybenzaldehyde <-> 2 H+ + NADH + 4-Hydroxybenzoate  (cytosol)
   Genes: UAWH01000005_1_106
   KEGG R01293; MetaNetX MNXR105209

2. Benzaldehyde:NAD+ oxidoreductase, EC 1.2.1.28
   H2O + NAD + Benzaldehyde <-> 2 H+ + NADH + Benzoate  (cytosol)
   KEGG R01419, R01486; MetaNetX MNXR96365

3. p-Methylbenzaldehyde:NADP+ oxidoreductase, EC 1.2.1.7
   H2O + NADP + p-Tolualdehyde <-> 2 H+ + NADPH + Toluate  (cytosol)
   Genes: UAWH01000005_1_106
   KEGG R05289; MetaNetX MNXR109459

4. rxn03934, EC 1.2.1.7
   H2O + NADP + o-Tolualdehyde <-> 2 H+ + NADPH + o-Toluate  (cytosol)
   Genes: UAWH01000005_1_106
   KEGG R05663; MetaNetX MNXR109745

5. rxn03935, EC 1.2.1.7
   H2O + NADP + m-Tolualdehyde <-> 2 H+ + NADPH + m-toluate  (cytosol)
   Genes: UAWH01000005_1_106
   KEGG R05664; MetaNetX MNXR109746

6. 3-hydroxybenzaldehyde:NAD+ oxidoreductase, EC 1.2.1.28
   H2O + NAD + 3-Hydroxybenzaldehyde <-> 2 H+ + NADH + 3-Hydroxybenzoate  (cytosol)
   Genes: UAWH01000005_1_106
   KEGG R07667; MetaNetX MNXR111262